Tryptophan metabolism in an organism or community that the file does not name
Subsystem of Model Exported from COBRA Toolbox (emilpaulitz/PCM), a genome-scale metabolic model of an organism or community that the file does not name. It holds 8 reactions and 49 genes.

1. indole-3-acetaldehyde:NAD+ oxidoreductase, EC 1.2.1.3
   H2O, water + Nicotinamide adenine dinucleotide + Indole-3-acetaldehyde => Nicotinamide adenine dinucleotide - reduced + H+, proton + Indole-3-acetate  (chloroplast)
   Genes: LOC120001825
   Note: Imported from aragem model, gpr from Uniprot

2. 2-oxoadipate dehydrogenase complex, EC 1.2.1.-
   Nicotinamide adenine dinucleotide + Coenzyme A + 3 H+, proton + 2-Oxoadipate => Nicotinamide adenine dinucleotide - reduced + CO2, carbon dioxide + Glutaryl-CoA  (chloroplast)
   Genes: lcl_NC_052235.1_prot_XP_038700096.1_1002 or lcl_NC_052237.1_prot_XP_038702629.1_2380 or lcl_NC_052242.1_prot_XP_038715215.1_1778 or lcl_NC_052243.1_prot_XP_038717901.1_1712 or lcl_NC_052246.1_prot_XP_038724444.1_384 or lcl_NC_052247.1_prot_XP_038679024.1_1086 or lcl_NC_052252.1_prot_XP_038691083.1_419 or lcl_NC_052252.1_prot_XP_038691374.1_492 or lcl_NC_052254.1_prot_XP_038696754.1_553
   Note: Imported from aragem model, gpr from Uniprot

3. acetyl-CoA:acetyl-CoA C-acetyltransferase, EC 2.3.1.16, 2.3.1.9
   2 [FA0705] CoA 2:0 [Acetyl coenzyme A] + 4 H+, proton <=> Coenzyme A + Acetoacetyl-CoA  (chloroplast)
   Genes: lcl_NC_052240.1_prot_XP_038712383.1_1550 or lcl_NC_052241.1_prot_XP_038713021.1_538 or lcl_NC_052253.1_prot_XP_038693918.1_285
   Note: Evidence and GPR from Uniprot or BRENDA

4. indole-3-acetamide amidohydrolase, EC 3.5.1.4
   H2O, water + H+, proton + (Indol-3-yl)acetamide => Ammonia + Indole-3-acetate  (chloroplast)
   Genes: GRMZM2G022192_T01.CDS or GRMZM5G819320_T01.CDS or GRMZM2G022192_T03.CDS or GRMZM5G819320_T02.CDS or GRMZM2G022192_T02.CDS or GRMZM2G443495_T02.CDS or GRMZM2G053466_T07.CDS or GRMZM2G169087_T01.CDS or GRMZM2G117614_T01.CDS or GRMZM2G053466_T08.CDS or GRMZM2G117614_T04.CDS or GRMZM2G111309_T01.CDS or GRMZM2G053466_T04.CDS or GRMZM2G443495_T04.CDS or GRMZM2G443495_T05.CDS or GRMZM2G159542_T02.CDS or GRMZM2G117614_T03.CDS or GRMZM2G443495_T01.CDS or GRMZM2G053466_T03.CDS or GRMZM2G159542_T01.CDS or GRMZM2G053466_T01.CDS or GRMZM2G053466_T02.CDS or GRMZM2G103825_T01.CDS or GRMZM2G023023_T01.CDS or GRMZM2G053466_T06.CDS or GRMZM2G443495_T03.CDS or GRMZM2G117614_T02.CDS or GRMZM2G053466_T05.CDS
   Note: Evidence and GPR from Uniprot or BRENDA

5. 5-hydroxyindoleacetaldehyde:NAD+ oxidoreductase, EC 1.2.1.3
   H2O, water + Nicotinamide adenine dinucleotide + 5-Hydroxyindoleacetaldehyde => Nicotinamide adenine dinucleotide - reduced + H+, proton + 5-Hydroxyindoleacetate  (chloroplast)
   Genes: LOC120001825
   Note: Imported from aragem model, gpr from Uniprot

6. serotonin O-methyltransferase, EC 2.1.1.-
   Serotonin + 5-Methyltetrahydrofolate => 2 H+, proton + 5,6,7,8-Tetrahydrofolate + 5-Methoxytryptamine  (chloroplast)
   Genes: lcl_NC_052233.1_prot_XP_038720349.1_1212 or lcl_NC_052238.1_prot_XP_038706182.1_811 or lcl_NC_052238.1_prot_XP_038706183.1_812 or lcl_NC_052238.1_prot_XP_038706184.1_813 or lcl_NC_052253.1_prot_XP_038693603.1_2032 or lcl_NC_052253.1_prot_XP_038693624.1_2033 or lcl_NC_052253.1_prot_XP_038693626.1_2034
   Note: Imported from aragem model, gpr from Uniprot

7. rxn01931, EC 4.1.1.-
   3-Hydroxyanthranilate => CO2, carbon dioxide + 2-Aminophenol  (chloroplast)
   Genes: rbcL_GeneID:71437919_ribulose
   Note: Imported from aragem model, gpr from Uniprot

8. 5-hydroxyindoleacetaldehyde:oxygen oxidoreductase, EC 1.2.3.1
   H2O, water + O2, oxygen + 5-Hydroxyindoleacetaldehyde => Hydrogen peroxide + 5-Hydroxyindoleacetate  (chloroplast)
   Genes: unknown gene
   Note: Evidence and GPR from Uniprot or BRENDA